Glutathione metabolism - Shigella boydii Sb227 (serotype 4)
KEGG pathway sbo00480
Organism: Shigella boydii Sb227 (serotype 4) (Prokaryotes > Bacteria > Enterobacteria > Shigella)
Derived from the reference map by orthology, which does not show that the pathway is active here.
Class: Metabolism > Metabolism of other amino acids

## Glutathione biosynthesis, glutamate => glutathione (module M00118, complete in this genome)
1. L-Glutamate => gamma-L-Glutamyl-L-cysteine. ATP + L-Glutamate + L-Cysteine <=> ADP + Orthophosphate + gamma-L-Glutamyl-L-cysteine (R00894, EC 6.3.2.2). Catalysed by glutamate---cysteine ligase: gshA (SBO_2829); glutamate---cysteine ligase / carboxylate-amine ligase: ybdK (SBO_0442).
2. gamma-L-Glutamyl-L-cysteine => Glutathione. ATP + gamma-L-Glutamyl-L-cysteine + Glycine <=> ADP + Orthophosphate + Glutathione (R00497, EC 6.3.2.3). Catalysed by glutathione synthase: gshB (SBO_3043).

## Further reactions
5-Oxoproline => L-Glutamate. ATP + 5-Oxoproline + 2 H2O <=> ADP + Orthophosphate + L-Glutamate (R00251, EC 3.5.2.9). Catalysed by 5-oxoprolinase (ATP-hydrolysing) subunit A: ybgL (SBO_0572); 5-oxoprolinase (ATP-hydrolysing) subunit B: ybgJ (SBO_0570); 5-oxoprolinase (ATP-hydrolysing) subunit C: ybgK (SBO_0571).
NADPH + Glutathione disulfide => NADP+ + Glutathione. 2 Glutathione + NADP+ <=> Glutathione disulfide + NADPH + H+ (R00115, EC 1.8.1.7). Catalysed by glutathione reductase (NADPH): gor (SBO_3498).
Glutathione => Glutathione disulfide. Hydrogen peroxide + 2 Glutathione <=> Glutathione disulfide + 2 H2O (R00274, EC 1.11.1.9). Catalysed by glutathione peroxidase: btuE (SBO_1418).
Glutathione => Cys-Gly + L-Glutamate. Glutathione + H2O <=> Cys-Gly + L-Glutamate (R00494, EC 3.4.19.13). Catalysed by gamma-glutamyltranspeptidase / glutathione hydrolase: ggt (SBO_3443).
Cys-Gly => Glycine + L-Cysteine. Cys-Gly + H2O <=> L-Cysteine + Glycine (R00899, EC 3.4.11.1, 3.4.11.2, 3.4.11.23, 3.4.13.-). Catalysed by leucyl aminopeptidase: pepA (SBO_4180); aminopeptidase N: pepN (SBO_2223); dipeptidase D: pepD (SBO_0243); PepB aminopeptidase: pepB (SBO_2547).
Glutathione + L-Amino acid => (5-L-Glutamyl)-L-amino acid + Cys-Gly. Glutathione + L-Amino acid <=> Cys-Gly + (5-L-Glutamyl)-L-amino acid (R01262, EC 2.3.2.2). Catalysed by gamma-glutamyltranspeptidase / glutathione hydrolase: ggt.
Spermidine + Glutathione => Glutathionylspermidine. ATP + Glutathione + Spermidine <=> ADP + Orthophosphate + Glutathionylspermidine (R01917, EC 6.3.1.8). Catalysed by glutathionylspermidine amidase/synthetase: gsp (SBO_2875).
Glutathionylspermidine => Spermidine + Glutathione. Glutathionylspermidine + H2O <=> Glutathione + Spermidine (R01918, EC 3.5.1.78). Catalysed by glutathionylspermidine amidase/synthetase: gsp.
RX + Glutathione => R-S-Glutathione. RX + Glutathione <=> Halide + R-S-Glutathione (R03522, EC 2.5.1.18). Catalysed by glutathione S-transferase: gst (SBO_1499), yliJ (SBO_0734), yfcF (SBO_2336).
R-S-Glutathione => R-S-Cysteinylglycine + L-Glutamate. R-S-Glutathione + H2O <=> R-S-Cysteinylglycine + L-Glutamate (R03916, EC 2.3.2.2). Catalysed by gamma-glutamyltranspeptidase / glutathione hydrolase: ggt.
R-S-Cysteinylglycine => S-Substituted L-cysteine + Glycine. R-S-Cysteinylglycine + H2O <=> S-Substituted L-cysteine + Glycine (R04951, EC 3.4.11.1, 3.4.11.2, 3.4.11.23, 3.4.13.-). Catalysed by leucyl aminopeptidase: pepA; aminopeptidase N: pepN; dipeptidase D: pepD; PepB aminopeptidase: pepB.
Glutathione <=> Cys-Gly + 5-Oxoproline (R11861, EC 4.3.2.7). Catalysed by glutathione-specific gamma-glutamylcyclotransferase: chaC (SBO_1848).
NADP+ => NADPH. Isocitrate + NADP+ <=> 2-Oxoglutarate + CO2 + NADPH + H+ (R00267, EC 1.1.1.42). Catalysed by isocitrate dehydrogenase: icdA (SBO_1903).
NADP+ => NADPH. 6-Phospho-D-gluconate + NADP+ <=> D-Ribulose 5-phosphate + CO2 + NADPH + H+ (R01528, EC 1.1.1.44). Catalysed by 6-phosphogluconate dehydrogenase: gnd (SBO_0858).
NADP+ => NADPH. beta-D-Glucose 6-phosphate + NADP+ <=> D-Glucono-1,5-lactone 6-phosphate + NADPH + H+ (R02736, EC 1.1.1.363, 1.1.1.49). Catalysed by glucose-6-phosphate 1-dehydrogenase: zwf (SBO_1160).
L-Ornithine => Putrescine. L-Ornithine <=> Putrescine + CO2 (R00670, EC 4.1.1.17). Catalysed by ornithine decarboxylase: speF (SBO_0554).
Putrescine => Spermidine. S-Adenosylmethioninamine + Putrescine <=> 5'-Methylthioadenosine + Spermidine (R01920, EC 2.5.1.16). Catalysed by spermidine synthase: speE (SBO_0110).
Cadaverine => Aminopropylcadaverine. S-Adenosylmethioninamine + Cadaverine <=> 5'-Methylthioadenosine + Aminopropylcadaverine (R08359, EC 2.5.1.16). Catalysed by spermidine synthase: speE.

## Modules complete in this genome
Glutathione biosynthesis, glutamate => glutathione (M00118)
